Pathway: Metabolic pathways - Diuraphis noxia (Russian wheat aphid) (part 9 of 9)
KEGG pathway dnx01100
Organism: Diuraphis noxia (Russian wheat aphid) (Eukaryotes > Animals > Insects > other Insecta)
Genes are placed on KEGG's reference pathway by orthology. The organism may not use every step.

## Further reactions
- Protein N6-methyl-L-lysine <=> Protein N6,N6-dimethyl-L-lysine. S-Adenosyl-L-methionine + Protein N6-methyl-L-lysine <=> S-Adenosyl-L-homocysteine + Protein N6,N6-dimethyl-L-lysine (R04866, EC 2.1.1.354, 2.1.1.355, 2.1.1.356, 2.1.1.357, 2.1.1.359, 2.1.1.360, 2.1.1.362). Catalysed by [histone H3]-lysine4 N-trimethyltransferase ASH1L: 107173100; [histone H3]-lysine4 N-trimethyltransferase MLL3: 107162062, 107162063; [histone H3]-lysine4 N-trimethyltransferase MLL5: upSET; [histone H3]-lysine9 N-trimethyltransferase SUV39H: 107165795, 107173978, Su(var)3-9; [histone H3]-lysine4 N-trimethyltransferase SETD1: Set1; [histone H3]-lysine36 N-trimethyltransferase: 107165146; [histone H3]-lysine36 N-dimethyltransferase NSD2: 107165982; [histone H3]-lysine4/36 N-trimethyltransferase SMYD: Smyd3; [histone H3]-lysine79 N-trimethyltransferase: gpp; [histone H4]-N-methyl-L-lysine20 N-methyltransferase: 107167420, 107169873, 107170026, 107170623; [histone H3]-lysine27 N-trimethyltransferase EZH2: E(z); [histone H3]-lysine36 N-dimethyltransferase SETMAR: 107164244.
- Protein N6,N6-dimethyl-L-lysine <=> Protein N6,N6,N6-trimethyl-L-lysine. S-Adenosyl-L-methionine + Protein N6,N6-dimethyl-L-lysine <=> S-Adenosyl-L-homocysteine + Protein N6,N6,N6-trimethyl-L-lysine (R04867, EC 2.1.1.354, 2.1.1.355, 2.1.1.356, 2.1.1.359, 2.1.1.360, 2.1.1.366). Catalysed by [histone H3]-lysine4 N-trimethyltransferase ASH1L: 107173100; [histone H3]-lysine4 N-trimethyltransferase MLL3: 107162062, 107162063; [histone H3]-lysine4 N-trimethyltransferase MLL5: upSET; [histone H3]-lysine9 N-trimethyltransferase SUV39H: 107165795, 107173978, Su(var)3-9; [histone H3]-N6,N6-dimethyl-lysine9 N-methyltransferase: egg (107166873), 107167319; [histone H3]-lysine4 N-trimethyltransferase SETD1: Set1; [histone H3]-lysine36 N-trimethyltransferase: 107165146; [histone H3]-lysine36 N-dimethyltransferase NSD2: 107165982; [histone H3]-lysine4/36 N-trimethyltransferase SMYD: Smyd3; [histone H3]-lysine79 N-trimethyltransferase: gpp; [histone H3]-lysine27 N-trimethyltransferase EZH2: E(z).
- Glutaminyl-tRNA <=> L-Glutamyl-tRNA(Gln). Glutaminyl-tRNA + L-Glutamate + Orthophosphate + ADP <=> L-Glutamyl-tRNA(Gln) + L-Glutamine + ATP + H2O (R03905, EC 6.3.5.7). Catalysed by aspartyl-tRNA(Asn)/glutamyl-tRNA(Gln) amidotransferase subunit A: GatA (107173970); aspartyl-tRNA(Asn)/glutamyl-tRNA(Gln) amidotransferase subunit B: GatB (107161297).
- 3-Hydroxyisovaleryl-CoA <=> 3-Methylcrotonyl-CoA. 3-Hydroxyisovaleryl-CoA <=> 3-Methylcrotonyl-CoA + H2O (R04137, EC 4.2.1.17). Catalysed by enoyl-CoA hydratase: 107167990; enoyl-CoA hydratase / long-chain 3-hydroxyacyl-CoA dehydrogenase: Mtpalpha.
- 2-Acyl-1-alkyl-sn-glycero-3-phosphate <=> 1-Alkyl-2-acylglycerol. 2-Acyl-1-alkyl-sn-glycero-3-phosphate + H2O <=> 1-Alkyl-2-acylglycerol + Orthophosphate (R04162, EC 3.1.3.4). Catalysed by phospholipid phosphatase: 107167884, 107170339, 107170343.
- Globoside <=> alpha-D-Galactosyl-(1->4)-beta-D-galactosyl-(1->4)-beta-D-glucosyl-(1<->1)-ceramide. alpha-D-Galactosyl-(1->4)-beta-D-galactosyl-(1->4)-beta-D-glucosyl-(1<->1)-ceramide + N-Acetyl-D-galactosamine <=> Globoside + H2O (R04184, EC 3.2.1.52). Catalysed by hexosaminidase: 107162144, 107163805, 107173281.
- (2S,3S)-3-Hydroxy-2-methylbutanoyl-CoA <=> 2-Methylacetoacetyl-CoA. (2S,3S)-3-Hydroxy-2-methylbutanoyl-CoA + NAD+ <=> 2-Methylacetoacetyl-CoA + NADH + H+ (R04203, EC 1.1.1.178, 1.1.1.35). Catalysed by 3-hydroxyacyl-CoA dehydrogenase: 107169133; 3-hydroxyacyl-CoA dehydrogenase / 3-hydroxy-2-methylbutyryl-CoA dehydrogenase: scu (107170240).
- (2S,3S)-3-Hydroxy-2-methylbutanoyl-CoA <=> 2-Methylbut-2-enoyl-CoA. (2S,3S)-3-Hydroxy-2-methylbutanoyl-CoA <=> 2-Methylbut-2-enoyl-CoA + H2O (R04204, EC 4.2.1.17). Catalysed by enoyl-CoA hydratase: 107167990; enoyl-CoA hydratase / long-chain 3-hydroxyacyl-CoA dehydrogenase: Mtpalpha.
- 2-Methylbut-2-enoyl-CoA <=> (S)-2-Methylbutanoyl-CoA. (S)-2-Methylbutanoyl-CoA + Acceptor <=> 2-Methylbut-2-enoyl-CoA + Reduced acceptor (R03172, EC 1.3.8.1, 1.3.8.5). Catalysed by butyryl-CoA dehydrogenase: 107167049; short-chain 2-methylacyl-CoA dehydrogenase: 107163553.
- 2-Aminoethylphosphonate <=> CMP-2-aminoethylphosphonate. CTP + 2-Aminoethylphosphonate <=> Diphosphate + CMP-2-aminoethylphosphonate (R04247, EC 2.7.7.14). Catalysed by ethanolamine-phosphate cytidylyltransferase: Pect.
- CMP-2-aminoethylphosphonate <=> Diacylglyceryl-2-aminoethylphosphonate. CMP-2-aminoethylphosphonate + 1,2-Diacyl-sn-glycerol <=> CMP + Diacylglyceryl-2-aminoethylphosphonate (R04920, EC 2.7.8.1). Catalysed by ethanolaminephosphotransferase: 107168685; choline/ethanolamine phosphotransferase: 107169473, bbc.
- O-1-Alk-1-enyl-2-acyl-sn-glycero-3-phosphoethanolamine <=> 1-Alkenyl-2-acylglycerol. O-1-Alk-1-enyl-2-acyl-sn-glycero-3-phosphoethanolamine + CMP <=> 1-Alkenyl-2-acylglycerol + CDP-ethanolamine (R07384, EC 2.7.8.1). Catalysed by ethanolaminephosphotransferase: 107168685; choline/ethanolamine phosphotransferase: 107169473, bbc.
- Phosphatidylinositol-3,4,5-trisphosphate <=> 1-Phosphatidyl-D-myo-inositol 4,5-bisphosphate. Phosphatidylinositol-3,4,5-trisphosphate + H2O <=> 1-Phosphatidyl-D-myo-inositol 4,5-bisphosphate + Orthophosphate (R04513, EC 3.1.3.67). Catalysed by phosphatidylinositol-3,4,5-trisphosphate 3-phosphatase and dual-specificity protein phosphatase PTEN: Pten.
- Phosphatidylinositol-3,4,5-trisphosphate <=> 1-Phosphatidyl-D-myo-inositol 4,5-bisphosphate. ATP + 1-Phosphatidyl-D-myo-inositol 4,5-bisphosphate <=> ADP + Phosphatidylinositol-3,4,5-trisphosphate (R04545, EC 2.7.1.153). Catalysed by phosphatidylinositol-4,5-bisphosphate 3-kinase catalytic subunit alpha/beta/delta: Pi3K92E (107164340).
- D-Galactosyl-N-acetyl-D-galactosaminyl-(N-acetylneuraminyl)-D-galactosyl-D-glucosylceramide <=> N-Acetyl-D-galactosaminyl-(N-acetylneuraminyl)-D-galactosyl-D-glucosylceramide. D-Galactosyl-N-acetyl-D-galactosaminyl-(N-acetylneuraminyl)-D-galactosyl-D-glucosylceramide + H2O <=> N-Acetyl-D-galactosaminyl-(N-acetylneuraminyl)-D-galactosyl-D-glucosylceramide + D-Galactose (R04633, EC 3.2.1.23). Catalysed by beta-galactosidase: 107162394, 107162395, 107169442, 107171384.
- N-Acetyl-D-galactosaminyl-(N-acetylneuraminyl)-D-galactosyl-D-glucosylceramide <=> GM3. N-Acetyl-D-galactosaminyl-(N-acetylneuraminyl)-D-galactosyl-D-glucosylceramide + H2O <=> GM3 + N-Acetyl-D-galactosamine (R04586, EC 3.2.1.52). Catalysed by hexosaminidase: 107162144, 107163805, 107173281.
- 5-Hydroxyindoleacetaldehyde <=> 5-Hydroxyindoleacetate. 5-Hydroxyindoleacetaldehyde + NAD+ + H2O <=> 5-Hydroxyindoleacetate + H+ + NADH (R04903, EC 1.2.1.3). Catalysed by aldehyde dehydrogenase (NAD+): Aldh-III, 107163697, 107163716, Aldh; aldehyde dehydrogenase family 7 member A1: Aldh7A1.
- 5-Hydroxykynurenamine <=> 5-Hydroxykynurenine. 5-Hydroxykynurenamine + CO2 <=> 5-Hydroxykynurenine (R04909, EC 4.1.1.28). Catalysed by aromatic-L-amino-acid/L-tryptophan decarboxylase: Ddc, 107169340.
- Se-Methyl-L-selenocysteine <=> Methaneselenol. Se-Methyl-L-selenocysteine + H2O <=> Pyruvate + Ammonia + Methaneselenol (R09366, EC 4.4.1.1, 4.4.1.13). Catalysed by kynurenine---oxoglutarate transaminase / cysteine-S-conjugate beta-lyase / glutamine---phenylpyruvate transaminase: 107161360, 107161381; cystathionine gamma-lyase: Cth, 107169465, 107170564.
- L-Selenocystathionine <=> Selenohomocysteine. L-Selenocystathionine + H2O <=> Selenohomocysteine + Ammonia + Pyruvate (R04941, EC 4.4.1.13). Catalysed by kynurenine---oxoglutarate transaminase / cysteine-S-conjugate beta-lyase / glutamine---phenylpyruvate transaminase: 107161360, 107161381.
- L-Selenomethionine <=> Methaneselenol. L-Selenomethionine + H2O <=> Methaneselenol + Ammonia + 2-Oxobutanoate (R04770, EC 4.4.1.1). Catalysed by cystathionine gamma-lyase: Cth, 107169465, 107170564.
- L-Selenomethionine <=> Selenomethionyl-tRNA(Met). ATP + L-Selenomethionine + tRNA(Met) <=> AMP + Diphosphate + Selenomethionyl-tRNA(Met) (R04773, EC 6.1.1.10). Catalysed by methionyl-tRNA synthetase: MetRS (107164166), MetRS-m (107166654).
- D-Urobilinogen <=> Bilirubin beta-diglucuronide. Bilirubin beta-diglucuronide + 2 H2O + 3 Reduced acceptor <=> D-Urobilinogen + 2 D-Glucuronate + 3 Acceptor (R04979, EC 3.2.1.31). Catalysed by beta-glucuronidase: 107169300, 107174037.
- GA1 <=> GA2. GA1 + H2O <=> GA2 + D-Galactose (R05112, EC 3.2.1.23). Catalysed by beta-galactosidase: 107162394, 107162395, 107169442, 107171384.
- GA2 <=> Lactosylceramide. GA2 + H2O <=> Lactosylceramide + N-Acetyl-D-galactosamine (R03492, EC 3.2.1.52). Catalysed by hexosaminidase: 107162144, 107163805, 107173281.
- trans-3-Chloroacrylic acid <=> trans-3-Chloroallyl aldehyde. trans-3-Chloroallyl aldehyde + H2O <=> trans-3-Chloroacrylic acid + 2 H+ (R05237, EC 1.2.1.3). Catalysed by aldehyde dehydrogenase (NAD+): Aldh-III, 107163697, 107163716, Aldh.
- trans-3-Chloroallyl aldehyde <=> trans-3-Chloro-2-propene-1-ol. trans-3-Chloro-2-propene-1-ol + NAD+ <=> trans-3-Chloroallyl aldehyde + NADH + H+ (R05233, EC 1.1.1.1). Catalysed by S-(hydroxymethyl)glutathione dehydrogenase / alcohol dehydrogenase: Fdh.
- cis-3-Chloroacrylic acid <=> cis-3-Chloroallyl aldehyde. cis-3-Chloroallyl aldehyde + H2O <=> cis-3-Chloroacrylic acid + 2 H+ (R05238, EC 1.2.1.3). Catalysed by aldehyde dehydrogenase (NAD+): Aldh-III, 107163697, 107163716, Aldh.
- cis-3-Chloroallyl aldehyde <=> cis-3-Chloro-2-propene-1-ol. cis-3-Chloro-2-propene-1-ol + NAD+ <=> cis-3-Chloroallyl aldehyde + NADH + H+ (R05234, EC 1.1.1.1). Catalysed by S-(hydroxymethyl)glutathione dehydrogenase / alcohol dehydrogenase: Fdh.
- Chloroacetic acid <=> Chloroacetaldehyde. Chloroacetaldehyde + NAD+ + H2O <=> Chloroacetic acid + NADH + H+ (R05286, EC 1.2.1.3). Catalysed by aldehyde dehydrogenase (NAD+): Aldh-III, 107163697, 107163716, Aldh.
- Reduced riboflavin <=> Riboflavin. Reduced riboflavin + NADP+ <=> Riboflavin + NADPH + H+ (R05707, EC 1.5.1.30). Catalysed by biliverdin reductase / flavin reductase: 107162985.
- 1-Phosphatidyl-1D-myo-inositol 3,5-bisphosphate <=> 1-Phosphatidyl-1D-myo-inositol 3-phosphate. ATP + 1-Phosphatidyl-1D-myo-inositol 3-phosphate <=> ADP + 1-Phosphatidyl-1D-myo-inositol 3,5-bisphosphate (R05802, EC 2.7.1.150). Catalysed by 1-phosphatidylinositol-3-phosphate 5-kinase: fab1 (107161632).
- Forssman antigen <=> Globoside. H2O + Forssman antigen <=> N-Acetyl-D-galactosamine + Globoside (R05966, EC 3.2.1.49). Catalysed by alpha-N-acetylgalactosaminidase: 107163389, 107166489, 107170563, 107171670.
- L-Allothreonine <=> Glycine. L-Allothreonine <=> Glycine + Acetaldehyde (R06171, EC 4.1.2.48). Catalysed by threonine aldolase: 107168323, 107168324.
- 1-(1-Alkenyl)-sn-glycero-3-phosphoethanolamine <=> O-1-Alk-1-enyl-2-acyl-sn-glycero-3-phosphoethanolamine. O-1-Alk-1-enyl-2-acyl-sn-glycero-3-phosphoethanolamine + H2O <=> 1-(1-Alkenyl)-sn-glycero-3-phosphoethanolamine + Carboxylate (R07379, EC 3.1.1.4). Catalysed by secretory phospholipase A2: GIIIspla2, 107169370, 107171890; phospholipase B1, membrane-associated: 107166444; calcium-independent phospholipase A2: iPLA2-VIA.
- 9-cis-Retinol <=> 9-cis-Retinal. 9-cis-Retinol + NADP+ <=> 9-cis-Retinal + NADPH + H+ (R08383, EC 1.1.1.-). Catalysed by dehydrogenase/reductase SDR family member 4: Dhrs4; retinol dehydrogenase 12: 107171055, 107171967.
- N-Acetyl-D-galactosamine <=> N-Acetyl-alpha-D-galactosamine 1-phosphate. N-Acetyl-D-galactosamine + ATP <=> N-Acetyl-alpha-D-galactosamine 1-phosphate + ADP (R08967, EC 2.7.1.157). Catalysed by N-acetylgalactosamine kinase: Galk (107165780).
- FADH2 <=> FAD. FAD + NADPH + H+ <=> FADH2 + NADP+ (R09520, EC 1.5.1.30). Catalysed by biliverdin reductase / flavin reductase: 107162985.
- Phosphatidylinositol-3,4,5-trisphosphate <=> 1-Phosphatidyl-1D-myo-inositol 3,4-bisphosphate. Phosphatidylinositol-3,4,5-trisphosphate + H2O <=> 1-Phosphatidyl-1D-myo-inositol 3,4-bisphosphate + Orthophosphate (R09827, EC 3.1.3.36). Catalysed by inositol polyphosphate 5-phosphatase INPP5B/F: Ocrl; inositol polyphosphate 5-phosphatase INPP5E: INPP5E; synaptojanin: 107169289.
- Leukotriene C4 <=> Leukotriene D4. Leukotriene C4 + H2O <=> Leukotriene D4 + L-Glutamate (R09875, EC 3.4.19.14). Catalysed by gamma-glutamyltranspeptidase / glutathione hydrolase / leukotriene-C4 hydrolase: 107172315, 107172325, 107172336, 107172347, 107172651, 107172667.
- 2,3-Epoxymenaquinone <=> Menaquinol. 2,3-Epoxymenaquinone + Gla protein + H2O <=> Menaquinol + Gla protein precursor + CO2 + Oxygen (R09991, EC 4.1.1.90). Catalysed by vitamin K-dependent gamma-carboxylase: 107166675.
- 2,3-Epoxymenaquinone <=> Menaquinone. 2,3-Epoxymenaquinone + Dithiothreitol <=> Menaquinone + Oxidized dithiothreitol + H2O (R09992, EC 1.17.4.4). Catalysed by vitamin-K-epoxide reductase (warfarin-sensitive): 107161956.
- Very-long-chain (3R)-3-hydroxyacyl-CoA <=> Very-long-chain 3-oxoacyl-CoA. Very-long-chain (3R)-3-hydroxyacyl-CoA + NADP+ <=> Very-long-chain 3-oxoacyl-CoA + NADPH + H+ (R10826, EC 1.1.1.330). Catalysed by 17beta-estradiol 17-dehydrogenase / very-long-chain 3-oxoacyl-CoA reductase: 107163997, 107164007, 107164008.
- Very-long-chain (3R)-3-hydroxyacyl-CoA <=> Very-long-chain trans-2,3-dehydroacyl-CoA. Very-long-chain (3R)-3-hydroxyacyl-CoA <=> Very-long-chain trans-2,3-dehydroacyl-CoA + H2O (R10827, EC 4.2.1.134). Catalysed by very-long-chain (3R)-3-hydroxyacyl-CoA dehydratase: 107169083.
- 1-Phosphatidyl-1D-myo-inositol 3,5-bisphosphate <=> 1-Phosphatidyl-1D-myo-inositol 5-phosphate. 1-Phosphatidyl-1D-myo-inositol 3,5-bisphosphate + H2O <=> 1-Phosphatidyl-1D-myo-inositol 5-phosphate + Orthophosphate (R10928, EC 3.1.3.95). Catalysed by myotubularin-related protein 1/2: mtm (107172966); myotubularin-related protein 3/4: 107161735; myotubularin-related protein 6/7/8: Mtmr6 (107169027); myotubularin-related protein 14: EDTP (107169000).
- 1-Phosphatidyl-1D-myo-inositol 5-phosphate <=> 1-Phosphatidyl-D-myo-inositol 4,5-bisphosphate. ATP + 1-Phosphatidyl-1D-myo-inositol 5-phosphate <=> ADP + 1-Phosphatidyl-D-myo-inositol 4,5-bisphosphate (R05803, EC 2.7.1.149). Catalysed by 1-phosphatidylinositol-5-phosphate 4-kinase: PIP4K (107161393).
- (S)-2-Aminobutanoate <=> 2-Oxobutanoate. (S)-2-Aminobutanoate + 2-Oxoglutarate <=> 2-Oxobutanoate + L-Glutamate (R10991, EC 2.6.1.42). Catalysed by branched-chain amino acid aminotransferase: Bcat.
- (S)-2-Aminobutanoate <=> 2-Oxobutanoate. L-Alanine + 2-Oxobutanoate <=> Pyruvate + (S)-2-Aminobutanoate (R10992, EC 2.6.1.44). Catalysed by alanine-glyoxylate transaminase / (R)-3-amino-2-methylpropionate-pyruvate transaminase: 107162134.
- (S)-2-Aminobutanoate <=> gamma-L-Glutamyl-L-2-aminobutyrate. ATP + L-Glutamate + (S)-2-Aminobutanoate <=> ADP + Orthophosphate + gamma-L-Glutamyl-L-2-aminobutyrate (R10993, EC 6.3.2.2). Catalysed by glutamate---cysteine ligase catalytic subunit: Gclc.
- gamma-L-Glutamyl-L-2-aminobutyrate <=> Ophthalmate. ATP + gamma-L-Glutamyl-L-2-aminobutyrate + Glycine <=> ADP + Orthophosphate + Ophthalmate (R10994, EC 6.3.2.3). Catalysed by glutathione synthase: 107173843.
- 1-Phosphatidyl-1D-myo-inositol 3,5-bisphosphate <=> 1-Phosphatidyl-1D-myo-inositol 3-phosphate. 1-Phosphatidyl-1D-myo-inositol 3,5-bisphosphate + H2O <=> 1-Phosphatidyl-1D-myo-inositol 3-phosphate + Orthophosphate (R12124, EC 3.1.3.-). Catalysed by phosphatidylinositol 3,5-bisphosphate 5-phosphatase: FIG4 (107169587).
- Polyprenol <=> Dolichol. Dolichol + NADP+ <=> Polyprenol + NADPH + H+ (R12299, EC 1.3.1.94). Catalysed by 3-oxo-5-alpha-steroid 4-dehydrogenase 3 / polyprenol reductase: 107161937, 107171225.
- Dolichal <=> ditrans,polycis-Polyprenal. Dolichal + NADP+ <=> ditrans,polycis-Polyprenal + NADPH + H+ (R13444, EC 1.3.1.94). Catalysed by 3-oxo-5-alpha-steroid 4-dehydrogenase 3 / polyprenol reductase: 107161937, 107171225.
- C22972 <=> C22966 + Hexadecanoic acid. C22972 + H2O <=> C22966 + Hexadecanoic acid (R12687, EC 3.-.-.-). Catalysed by GPI inositol-deacylase: PGAP1.
- C22966 <=> C22967. C22966 + H2O <=> C22967 + Unsaturated fatty acid (R13395, EC 3.1.1.-). Catalysed by post-GPI attachment to proteins factor 3: PGAP3.
- Acyl-[acyl-carrier protein] + Malonyl-[acyl-carrier protein] <=> 3-Oxoacyl-[acyl-carrier protein] + CO2 + Acyl-carrier protein (R02768, EC 2.3.1.179). Catalysed by 3-oxoacyl-[acyl-carrier-protein] synthase II: 107162403.

## Other genes on the map
- RFeSP (107167663): cytochrome b-c1 complex subunit Rieske, mitochondrial [K00411; EC 7.1.1.8]
- CYTB (17428419): cytochrome b [K00412]
- 107161432: cytochrome c1, heme protein, mitochondrial-like [K00413]
- 107161437: cytochrome c1, heme protein, mitochondrial-like [K00413]
- UQCR-C2 (107163737): cytochrome b-c1 complex subunit 2, mitochondrial [K00415]
- 107171046: cytochrome b-c1 complex subunit 6, mitochondrial-like [K00416]
- 107163214: cytochrome b-c1 complex subunit 7-like [K00417]
- UQCR-Q (107168858): cytochrome b-c1 complex subunit 8 [K00418]
- ox (107163843): cytochrome b-c1 complex subunit 9 [K00419]
- 107166098: cytochrome b-c1 complex subunit 10-like [K00420]
- 107162578: acyl-CoA Delta(11) desaturase-like [K00507; EC 1.14.19.1]
- 107163126: (11Z)-hexadec-11-enoyl-CoA conjugase-like [K00507; EC 1.14.19.1]
- 107164603: delta(9)-fatty-acid desaturase fat-6-like [K00507; EC 1.14.19.1]
- 107164608: acyl-CoA Delta(11) desaturase-like [K00507; EC 1.14.19.1]
- 107164610: stearoyl-CoA desaturase 5-like isoform X1 [K00507; EC 1.14.19.1]
- 107168293: acyl-CoA Delta(11) desaturase-like [K00507; EC 1.14.19.1]
- 107168294: acyl-CoA Delta(11) desaturase-like [K00507; EC 1.14.19.1]
- 107168295: acyl-CoA Delta(11) desaturase-like [K00507; EC 1.14.19.1]
- 107170274: acyl-CoA Delta(11) desaturase-like [K00507; EC 1.14.19.1]
- Hsepi (107166129): D-glucuronyl C5-epimerase [K01793; EC 5.1.3.17]
- ATP8 (17428411): ATP synthase F0 subunit 8 [K02125]
- ATP6 (17428412): ATP synthase F0 subunit 6 [K02126]
- ATPsynB (107172477): ATP synthase subunit b, mitochondrial-like [K02127]
- ATPsynC (107173958): ATP synthase lipid-binding protein, mitochondrial [K02128]
- ATPsynE (107168404): ATP synthase subunit e, mitochondrial [K02129]
- 107163687: putative ATP synthase subunit f, mitochondrial [K02130]
- 107168905: putative ATP synthase subunit f, mitochondrial [K02130]
- 107162738: ATP synthase-coupling factor 6, mitochondrial [K02131]
- blw (107163221): ATP synthase subunit alpha, mitochondrial [K02132]
- ATPsynbeta (107166078): ATP synthase subunit beta, mitochondrial [K02133; EC 7.1.2.2]
- ATPsyndelta (107164035): ATP synthase subunit delta, mitochondrial [K02134]
- sun (107166516): ATP synthase subunit epsilon, mitochondrial isoform X1 [K02135]
- 107169041: ATP synthase subunit gamma, mitochondrial-like [K02136]
- ATPsyngamma (107170128): ATP synthase subunit gamma, mitochondrial [K02136]
- ATPsynO (107173973): ATP synthase subunit O, mitochondrial [K02137]
- 107167258: ATP synthase subunit d, mitochondrial-like [K02138]
- 107165711: ATP synthase subunit g, mitochondrial-like [K02140]
- 107171673: ATP synthase subunit g, mitochondrial-like [K02140]
- 107162978: V-type proton ATPase subunit H-like [K02144]
- VhaSFD (107169467): V-type proton ATPase subunit H [K02144]
- 107169017: V-type proton ATPase catalytic subunit A [K02145; EC 7.1.2.2]
- VhaAC39-1 (107165748): V-type proton ATPase subunit d [K02146]
- Vha55 (107165980): V-type proton ATPase subunit B [K02147]
- Vha44 (107165452): V-type proton ATPase subunit C [K02148]
- 107169296: V-type proton ATPase subunit D-like [K02149]
- 107166057: V-type proton ATPase subunit E-like [K02150]
- Vha26 (107172011): V-type proton ATPase subunit E [K02150]
- Vha14-1 (107167145): V-type proton ATPase subunit F [K02151]
- 107171555: V-type proton ATPase subunit e 2-like [K02153]
- Vha100-1 (107161977): V-type proton ATPase 116 kDa subunit a isoform 1 isoform X1 [K02154]
- Vha100-2 (107173057): V-type proton ATPase 116 kDa subunit a isoform 1 isoform X1 [K02154]
- 107163851: V-type proton ATPase 16 kDa proteolipid subunit [K02155]
- COX1 (17428409): cytochrome c oxidase subunit I [K02256; EC 7.1.1.9]
- Cox11 (107168097): cytochrome c oxidase assembly protein COX11, mitochondrial [K02258]
- Cox17 (107166143): cytochrome c oxidase copper chaperone [K02260]
- COX2 (17428410): cytochrome c oxidase subunit II [K02261]
- COX3 (17428413): cytochrome c oxidase subunit III [K02262]
- 107173504: cytochrome c oxidase subunit 4 isoform 1, mitochondrial-like [K02263]
- COX5A (107163603): cytochrome c oxidase subunit 5A, mitochondrial [K02264]
- 107169976: cytochrome c oxidase subunit 5B, mitochondrial-like [K02265]
- 107171289: cytochrome c oxidase subunit 5B, mitochondrial-like [K02265]
- 107165299: cytochrome c oxidase subunit 6A2, mitochondrial-like [K02266]
- 107161569: cytochrome c oxidase subunit 6C [K02268]
- 107170542: uncharacterized protein LOC107170542 [K02270]
- 107161654: cytochrome c oxidase subunit 7C, mitochondrial-like [K02272]
- Oscillin (107173823): glucosamine-6-phosphate isomerase isoform X1 [K02564; EC 3.5.99.6]
- sfl (107167908): bifunctional heparan sulfate N-deacetylase/N-sulfotransferase [K02577; EC 3.5.1.-, 2.8.2.8]
- 107161940: acetyl-coenzyme A transporter 1-like [K03372; EC 2.3.1.-]
- 107161949: acetyl-coenzyme A transporter 1-like [K03372; EC 2.3.1.-]
- 107163021: acetyl-coenzyme A transporter 1-like [K03372; EC 2.3.1.-]
- 107163040: acetyl-coenzyme A transporter 1-like [K03372; EC 2.3.1.-]
- 107163052: acetyl-coenzyme A transporter 1-like [K03372; EC 2.3.1.-]
- 107164542: acetyl-coenzyme A transporter 1-like [K03372; EC 2.3.1.-]
- 107164545: acetyl-coenzyme A transporter 1-like isoform X1 [K03372; EC 2.3.1.-]
- 107166844: acetyl-coenzyme A transporter 1-like [K03372; EC 2.3.1.-]
- 107166846: acetyl-coenzyme A transporter 1-like [K03372; EC 2.3.1.-]
- 107167136: acetyl-coenzyme A transporter 1-like [K03372; EC 2.3.1.-]
- 107168005: acetyl-coenzyme A transporter 1-like [K03372; EC 2.3.1.-]
- 107170372: acetyl-coenzyme A transporter 1-like [K03372; EC 2.3.1.-]
- 107170374: acetyl-coenzyme A transporter 1-like [K03372; EC 2.3.1.-]
- 107170376: acetyl-coenzyme A transporter 1-like [K03372; EC 2.3.1.-]
- 107171568: acetyl-coenzyme A transporter 1-like [K03372; EC 2.3.1.-]
- 107171569: acetyl-coenzyme A transporter 1-like [K03372; EC 2.3.1.-]
- VhaPPA1-1 (107166001): V-type proton ATPase 21 kDa proteolipid subunit [K03661]
- 107170493: uncharacterized protein LOC107170493 [K03662]
- ND-18 (107172061): NADH dehydrogenase [ubiquinone] iron-sulfur protein 4, mitochondrial [K03937]
- ND-15 (107165987): NADH dehydrogenase [ubiquinone] iron-sulfur protein 5 [K03938]
- ND-13A (107165521): NADH dehydrogenase [ubiquinone] iron-sulfur protein 6, mitochondrial [K03939]
- NdufV3 (107167025): NADH dehydrogenase [ubiquinone] flavoprotein 3, mitochondrial [K03944]
- ND-MWFE (107164117): uncharacterized protein LOC107164117 [K03945]
- ND-B8 (107173753): NADH dehydrogenase [ubiquinone] 1 alpha subcomplex subunit 2 [K03946]
- ND-MLRQ (107166930): cytochrome c oxidase subunit NDUFA4 [K03948]
- ND-13B (107162005): NADH dehydrogenase [ubiquinone] 1 alpha subcomplex subunit 5 [K03949]
- ND-B14 (107165975): NADH dehydrogenase [ubiquinone] 1 alpha subcomplex subunit 6 [K03950]
- 107167188: NADH dehydrogenase [ubiquinone] 1 alpha subcomplex subunit 7-like [K03951]
- ND-19 (107163797): NADH dehydrogenase [ubiquinone] 1 alpha subcomplex subunit 8 [K03952]
- ND-39 (107169319): NADH dehydrogenase [ubiquinone] 1 alpha subcomplex subunit 9, mitochondrial [K03953]
- ND-42 (107172046): NADH dehydrogenase [ubiquinone] 1 alpha subcomplex subunit 10, mitochondrial [K03954]
- 107163661: acyl carrier protein, mitochondrial-like isoform X1 [K03955]
- 107165393: acyl carrier protein, mitochondrial-like [K03955]
- ND-B14.7 (107170063): uncharacterized protein LOC107170063 [K03956]
- ND-MNLL (107163414): uncharacterized protein LOC107163414 [K03957]
- 107163713: uncharacterized protein LOC107163713 [K03958]
- ND-B12 (107167206): NADH dehydrogenase [ubiquinone] 1 beta subcomplex subunit 3 [K03959]
- ND-SGDH (107165837): NADH dehydrogenase [ubiquinone] 1 beta subcomplex subunit 5, mitochondrial [K03961]
- ND-B17 (107172163): uncharacterized protein LOC107172163 [K03962]
- ND-B18 (107166155): NADH dehydrogenase [ubiquinone] 1 beta subcomplex subunit 7 [K03963]
- ND-ASHI (107171042): NADH dehydrogenase [ubiquinone] 1 beta subcomplex subunit 8, mitochondrial [K03964]
- ND-B22 (107168829): NADH dehydrogenase [ubiquinone] 1 beta subcomplex subunit 9 [K03965]
- 107163394: NADH dehydrogenase [ubiquinone] 1 beta subcomplex subunit 10-like [K03966]
- ND-PDSW (107171965): NADH dehydrogenase [ubiquinone] 1 beta subcomplex subunit 10-like [K03966]
- ND-B14.5B (107173040): NADH dehydrogenase [ubiquinone] 1 subunit C2 [K03968]
- GAA1 (107164182): glycosylphosphatidylinositol anchor attachment 1 protein [K05289]
- PIG-K (107163796): putative GPI-anchor transamidase [K05290]
- PIG-S (107167667): GPI transamidase component PIG-S [K05291]
- PIG-T (107172078): GPI transamidase component PIG-T [K05292]
- PIG-U (107165050): phosphatidylinositol glycan anchor biosynthesis class U protein-like [K05293]
- 107168531: phosphatidylinositol glycan anchor biosynthesis class U protein-like [K05293]
- 107161711: cytochrome c-like [K08738]
- NP15.6 (107174053): NADH dehydrogenase [ubiquinone] 1 beta subcomplex subunit 11, mitochondrial [K11351]
- ND-B17.2 (107169983): probable NADH dehydrogenase [ubiquinone] 1 alpha subcomplex subunit 12 [K11352]
- ND-B16.6 (107162161): NADH dehydrogenase [ubiquinone] 1 alpha subcomplex subunit 13 [K11353]
- 107165556: cytochrome P450 307a1-like [K14939]
- 107170643: cytochrome P450 307a1-like [K14939]
- Tdc2 (107166908): tyrosine decarboxylase [K22329; EC 4.1.1.25]

## Modules complete in this genome
- Serine biosynthesis, glycerate-3P => serine (M00020)
- GABA (gamma-Aminobutyrate) shunt (M00027)
- C10-C20 isoprenoid biosynthesis, non-plant eukaryotes (M00367)
- Methionine degradation (M00035)
- Ubiquinone biosynthesis, eukaryotes, 4-hydroxybenzoate + polyprenyl-PP => ubiquinone (M00128)
- Pyrimidine degradation, uracil => beta-alanine, thymine => 3-aminoisobutanoate (M00046)
- De novo purine biosynthesis, PRPP + glutamine => IMP (M00048)
- Adenine ribonucleotide biosynthesis, IMP => ADP,ATP (M00049)
- Guanine ribonucleotide biosynthesis, IMP => GDP,GTP (M00050)
- Pyrimidine ribonucleotide biosynthesis, UMP => UDP/UTP,CDP/CTP (M00052)
- Inositol phosphate metabolism, PI=> PIP2 => Ins(1,4,5)P3 => Ins(1,3,4,5)P4 (M00130)
- Deoxyribonucleotide biosynthesis, ADP/GDP/CDP/UDP => dATP/dGTP/dCTP/dUTP (M00053)
- Leucine degradation, leucine => acetoacetate + acetyl-CoA (M00036)
- beta-Oxidation, acyl-CoA synthesis (M00086)
- C1-unit interconversion, eukaryotes (M00141)
- NADH:ubiquinone oxidoreductase, mitochondria (M00142)
- Glycosaminoglycan biosynthesis, linkage tetrasaccharide (M00057)
- Glycosaminoglycan biosynthesis, heparan sulfate backbone (M00059)
- Cysteine biosynthesis, homocysteine + serine => cysteine (M00338)
- NADH dehydrogenase (ubiquinone) Fe-S protein/flavoprotein complex, mitochondria (M00143)
- Succinate dehydrogenase (ubiquinone) (M00148)
- Citrate cycle, first carbon oxidation, oxaloacetate => 2-oxoglutarate (M00010)
- Citrate cycle, second carbon oxidation, 2-oxoglutarate => oxaloacetate (M00011)
- Glycolysis, core module involving three-carbon compounds (M00002)
- Gluconeogenesis, oxaloacetate => fructose-6P (M00003)
- Pentose phosphate pathway (Pentose phosphate cycle) (M00004)
- PRPP biosynthesis, ribose-5P => PRPP (M00005)
- Pentose phosphate pathway, oxidative phase, glucose-6P => ribulose-5P (M00006)
- Glycolysis (Embden-Meyerhof pathway), glucose => pyruvate (M00001)
- Pentose phosphate pathway, non-oxidative phase, fructose-6P => ribose-5P (M00007)
- Citrate cycle (TCA cycle, Krebs cycle) (M00009)
- Glucuronate pathway (uronate pathway) (M00014)
- Proline biosynthesis, glutamate => proline (M00015)
- Coenzyme A biosynthesis, pantothenate => CoA (M00120)
- C5 isoprenoid biosynthesis, mevalonate pathway (M00095)
- Lycopene biosynthesis, geranylgeranyl-PP => lycopene (M00097)
- Acylglycerol degradation (M00098)
- Sphingosine biosynthesis (M00099)
- Sphingosine degradation (M00100)
- Cytochrome bc1 complex respiratory unit (M00151)
- UDP-Glc biosynthesis, Glc => UDP-Glc (M00549)
- Glycine cleavage system (M00621)
- Galactose degradation, Leloir pathway, galactose => alpha-D-glucose-1P (M00632)
- UDP-Gal biosynthesis, Gal => UDP-Gal (M00554)
- N-glycosylation by oligosaccharyltransferase (M00072)
- N-glycan precursor trimming (M00073)
- F-type ATPase, eukaryotes (M00158)
- Fatty acid biosynthesis, initiation (M00082)
- Fatty acid biosynthesis, elongation (M00083)
- Pyruvate oxidation, pyruvate => acetyl-CoA (M00307)
- Fatty acid elongation in mitochondria (M00085)
- beta-Oxidation (M00087)
- Phosphatidylcholine (PC) biosynthesis, choline => PC (M00090)
- Phosphatidylethanolamine (PE) biosynthesis, ethanolamine => PE (M00092)
- Ceramide biosynthesis (M00094)
- beta-Oxidation, peroxisome, VLCFA (M00861)
- Heme biosynthesis, animals and fungi, glycine => heme (M00868)
- Tetrahydrobiopterin biosynthesis, GTP => BH4 (M00842)
- Glycogen degradation, glycogen => glucose-6P (M00855)
- Glycogen biosynthesis, glucose-1P => glycogen/starch (M00854)
- Lipoic acid biosynthesis, eukaryotes, octanoyl-ACP => dihydrolipoyl-H (M00882)
- Lipoic acid biosynthesis, animals and bacteria, octanoyl-ACP => dihydrolipoyl-H => dihydrolipoyl-E2 (M00883)
- UDP-GlcNAc biosynthesis, eukaryotes, Fru-6P => UDP-GlcNAc (M00892)
- Pyrimidine deoxyribonucleotide biosynthesis, UDP => dTTP (M00938)
- Proline degradation, proline => glutamate (M00970)
- Proline metabolism (M00972)
- GDP-L-Fuc biosynthesis, GDP-Man => GDP-L-Fuc (M01016)
- GPI-anchor remodeling (M00983)
- Molting hormone biosynthesis, insects, 2,22,25-trideoxyecdysone => ecdysone => 20-hydroxyecdysone (M01013)
- UDP-GlcNAc biosynthesis, GlcNAc => UDP-GlcNAc (M01003)

## Related pathways
- Glycolysis / Gluconeogenesis; Citrate cycle (TCA cycle); Pentose phosphate pathway; Pentose and glucuronate interconversions; Fructose and mannose metabolism; Galactose metabolism; Ascorbate and aldarate metabolism; Fatty acid biosynthesis; Fatty acid elongation; Fatty acid degradation; Steroid biosynthesis; Ubiquinone and other terpenoid-quinone biosynthesis; Oxidative phosphorylation; Arginine biosynthesis; Purine metabolism; Caffeine metabolism; Pyrimidine metabolism; Alanine, aspartate and glutamate metabolism; Glycine, serine and threonine metabolism; Cysteine and methionine metabolism; Valine, leucine and isoleucine degradation; Valine, leucine and isoleucine biosynthesis; Lysine degradation; Arginine and proline metabolism; Histidine metabolism; Tyrosine metabolism; Phenylalanine metabolism; Tryptophan metabolism; Phenylalanine, tyrosine and tryptophan biosynthesis; beta-Alanine metabolism; Taurine and hypotaurine metabolism; Phosphonate and phosphinate metabolism; Selenocompound metabolism; Glutathione metabolism; Starch and sucrose metabolism; N-Glycan biosynthesis; Other glycan degradation; Mucin type O-glycan biosynthesis; Various types of N-glycan biosynthesis; Other types of O-glycan biosynthesis; Mannose type O-glycan biosynthesis; Amino sugar and nucleotide sugar metabolism; Glycosaminoglycan degradation; Glycosaminoglycan biosynthesis - chondroitin sulfate / dermatan sulfate; Glycosaminoglycan biosynthesis - keratan sulfate; Glycosaminoglycan biosynthesis - heparan sulfate / heparin; Biosynthesis of various nucleotide sugars; Glycerolipid metabolism; Inositol phosphate metabolism; Glycosylphosphatidylinositol (GPI)-anchor biosynthesis; Glycerophospholipid metabolism; Ether lipid metabolism; Arachidonic acid metabolism; alpha-Linolenic acid metabolism; Sphingolipid metabolism; Glycosphingolipid biosynthesis - lacto and neolacto series; Glycosphingolipid biosynthesis - globo and isoglobo series; Glycosphingolipid biosynthesis - ganglio series; Pyruvate metabolism; Glyoxylate and dicarboxylate metabolism; Propanoate metabolism; Butanoate metabolism; One carbon pool by folate; Thiamine metabolism; Riboflavin metabolism; Vitamin B6 metabolism; Nicotinate and nicotinamide metabolism; Pantothenate and CoA biosynthesis; Biotin metabolism; Lipoic acid metabolism; Folate biosynthesis; Retinol metabolism; Porphyrin metabolism; Terpenoid backbone biosynthesis; Nitrogen metabolism; Sulfur metabolism; Metabolism of xenobiotics by cytochrome P450; Insect hormone biosynthesis; Drug metabolism - cytochrome P450; Drug metabolism - other enzymes; Biosynthesis of unsaturated fatty acids
